# Metabolic pathways - Candidatus Nitrosymbiomonas proteolyticus (part 1 of 5)
KEGG pathway npy01100
Organism: Candidatus Nitrosymbiomonas proteolyticus (Prokaryotes > Bacteria > Armatimonadota > Nitrosymbiomonas)
The steps and any description are KEGG's general ones. This genome's genes are matched to them by orthology.
Class: Pathway map

Fatty acid biosynthesis, elongation (module M00083, complete in this genome)
1. Acetyl-[acyl-carrier protein] + Malonyl-[acyl-carrier protein] <=> Acetoacetyl-[acp]. Acetyl-[acyl-carrier protein] + Malonyl-[acyl-carrier protein] <=> Acetoacetyl-[acp] + CO2 + Acyl-carrier protein (R04355, EC 2.3.1.179). Catalysed by 3-oxoacyl-[acyl-carrier-protein] synthase II: NPRO_09430.
2. Acetoacetyl-[acp] <=> (3R)-3-Hydroxybutanoyl-[acyl-carrier protein]. (3R)-3-Hydroxybutanoyl-[acyl-carrier protein] + NADP+ <=> Acetoacetyl-[acp] + NADPH + H+ (R04533, EC 1.1.1.100). Catalysed by 3-oxoacyl-[acyl-carrier protein] reductase: NPRO_10150, NPRO_11250, NPRO_15890.
3. (3R)-3-Hydroxybutanoyl-[acyl-carrier protein] <=> But-2-enoyl-[acyl-carrier protein]. (3R)-3-Hydroxybutanoyl-[acyl-carrier protein] <=> But-2-enoyl-[acyl-carrier protein] + H2O (R04428, EC 4.2.1.59). Catalysed by 3-hydroxyacyl-[acyl-carrier-protein] dehydratase: NPRO_12310.
4. But-2-enoyl-[acyl-carrier protein] <=> Butyryl-[acp]. Butyryl-[acp] + NAD+ <=> But-2-enoyl-[acyl-carrier protein] + NADH + H+ (R04429, EC 1.3.1.9). Catalysed by enoyl-[acyl-carrier protein] reductase I: NPRO_03690. Alternatively: Butyryl-[acp] + NADP+ <=> But-2-enoyl-[acyl-carrier protein] + NADPH + H+ (R04430, EC 1.3.1.10). Catalysed by enoyl-[acyl-carrier protein] reductase I: NPRO_03690.
5. Butyryl-[acp] + Malonyl-[acyl-carrier protein] <=> 3-Oxohexanoyl-[acp]. Butyryl-[acp] + Malonyl-[acyl-carrier protein] <=> 3-Oxohexanoyl-[acp] + CO2 + Acyl-carrier protein (R04952, EC 2.3.1.179). Catalysed by 3-oxoacyl-[acyl-carrier-protein] synthase II: NPRO_09430.
6. 3-Oxohexanoyl-[acp] <=> (3R)-3-Hydroxyhexanoyl-[acyl-carrier protein]. (3R)-3-Hydroxyhexanoyl-[acyl-carrier protein] + NADP+ <=> 3-Oxohexanoyl-[acp] + NADPH + H+ (R04953, EC 1.1.1.100). Catalysed by 3-oxoacyl-[acyl-carrier protein] reductase: NPRO_10150, NPRO_11250, NPRO_15890.
7. (3R)-3-Hydroxyhexanoyl-[acyl-carrier protein] <=> trans-Hex-2-enoyl-[acp]. (3R)-3-Hydroxyhexanoyl-[acyl-carrier protein] <=> trans-Hex-2-enoyl-[acp] + H2O (R04954, EC 4.2.1.59). Catalysed by 3-hydroxyacyl-[acyl-carrier-protein] dehydratase: NPRO_12310.
8. trans-Hex-2-enoyl-[acp] <=> Hexanoyl-[acp]. Hexanoyl-[acp] + NAD+ <=> trans-Hex-2-enoyl-[acp] + NADH + H+ (R04955, EC 1.3.1.9). Catalysed by enoyl-[acyl-carrier protein] reductase I: NPRO_03690. Alternatively: Hexanoyl-[acp] + NADP+ <=> trans-Hex-2-enoyl-[acp] + NADPH + H+ (R04956, EC 1.3.1.10). Catalysed by enoyl-[acyl-carrier protein] reductase I: NPRO_03690.
9. Hexanoyl-[acp] + Malonyl-[acyl-carrier protein] <=> 3-Oxooctanoyl-[acp]. Hexanoyl-[acp] + Malonyl-[acyl-carrier protein] <=> 3-Oxooctanoyl-[acp] + CO2 + Acyl-carrier protein (R04957, EC 2.3.1.179). Catalysed by 3-oxoacyl-[acyl-carrier-protein] synthase II: NPRO_09430.
10. 3-Oxooctanoyl-[acp] <=> (3R)-3-Hydroxyoctanoyl-[acyl-carrier protein]. (3R)-3-Hydroxyoctanoyl-[acyl-carrier protein] + NADP+ <=> 3-Oxooctanoyl-[acp] + NADPH + H+ (R04536, EC 1.1.1.100). Catalysed by 3-oxoacyl-[acyl-carrier protein] reductase: NPRO_10150, NPRO_11250, NPRO_15890.
11. (3R)-3-Hydroxyoctanoyl-[acyl-carrier protein] <=> trans-Oct-2-enoyl-[acp]. (3R)-3-Hydroxyoctanoyl-[acyl-carrier protein] <=> trans-Oct-2-enoyl-[acp] + H2O (R04537, EC 4.2.1.59). Catalysed by 3-hydroxyacyl-[acyl-carrier-protein] dehydratase: NPRO_12310.
12. trans-Oct-2-enoyl-[acp] <=> Octanoyl-[acp]. Octanoyl-[acp] + NAD+ <=> trans-Oct-2-enoyl-[acp] + NADH + H+ (R04958, EC 1.3.1.9). Catalysed by enoyl-[acyl-carrier protein] reductase I: NPRO_03690. Alternatively: Octanoyl-[acp] + NADP+ <=> trans-Oct-2-enoyl-[acp] + NADPH + H+ (R04959, EC 1.3.1.10). Catalysed by enoyl-[acyl-carrier protein] reductase I: NPRO_03690.
13. Octanoyl-[acp] + Malonyl-[acyl-carrier protein] <=> 3-Oxodecanoyl-[acp]. Octanoyl-[acp] + Malonyl-[acyl-carrier protein] <=> 3-Oxodecanoyl-[acp] + CO2 + Acyl-carrier protein (R04960, EC 2.3.1.179). Catalysed by 3-oxoacyl-[acyl-carrier-protein] synthase II: NPRO_09430.
14. 3-Oxodecanoyl-[acp] <=> (3R)-3-Hydroxydecanoyl-[acyl-carrier protein]. (3R)-3-Hydroxydecanoyl-[acyl-carrier protein] + NADP+ <=> 3-Oxodecanoyl-[acp] + NADPH (R04534, EC 1.1.1.100). Catalysed by 3-oxoacyl-[acyl-carrier protein] reductase: NPRO_10150, NPRO_11250, NPRO_15890.
15. (3R)-3-Hydroxydecanoyl-[acyl-carrier protein] <=> trans-Dec-2-enoyl-[acp]. (3R)-3-Hydroxydecanoyl-[acyl-carrier protein] <=> trans-Dec-2-enoyl-[acp] + H2O (R04535, EC 4.2.1.59). Catalysed by 3-hydroxyacyl-[acyl-carrier-protein] dehydratase: NPRO_12310.
16. trans-Dec-2-enoyl-[acp] <=> Decanoyl-[acp]. Decanoyl-[acp] + NAD+ <=> trans-Dec-2-enoyl-[acp] + NADH + H+ (R04961, EC 1.3.1.9). Catalysed by enoyl-[acyl-carrier protein] reductase I: NPRO_03690. Alternatively: Decanoyl-[acp] + NADP+ <=> trans-Dec-2-enoyl-[acp] + NADPH + H+ (R04962, EC 1.3.1.10). Catalysed by enoyl-[acyl-carrier protein] reductase I: NPRO_03690.
17. Decanoyl-[acp] + Malonyl-[acyl-carrier protein] <=> 3-Oxododecanoyl-[acp]. Decanoyl-[acp] + Malonyl-[acyl-carrier protein] <=> 3-Oxododecanoyl-[acp] + CO2 + Acyl-carrier protein (R04963, EC 2.3.1.179). Catalysed by 3-oxoacyl-[acyl-carrier-protein] synthase II: NPRO_09430.
18. 3-Oxododecanoyl-[acp] <=> (3R)-3-Hydroxydodecanoyl-[acyl-carrier protein]. (3R)-3-Hydroxydodecanoyl-[acyl-carrier protein] + NADP+ <=> 3-Oxododecanoyl-[acp] + NADPH + H+ (R04964, EC 1.1.1.100). Catalysed by 3-oxoacyl-[acyl-carrier protein] reductase: NPRO_10150, NPRO_11250, NPRO_15890.
19. (3R)-3-Hydroxydodecanoyl-[acyl-carrier protein] <=> trans-Dodec-2-enoyl-[acp]. (3R)-3-Hydroxydodecanoyl-[acyl-carrier protein] <=> trans-Dodec-2-enoyl-[acp] + H2O (R04965, EC 4.2.1.59). Catalysed by 3-hydroxyacyl-[acyl-carrier-protein] dehydratase: NPRO_12310.
20. trans-Dodec-2-enoyl-[acp] <=> Dodecanoyl-[acyl-carrier protein]. Dodecanoyl-[acyl-carrier protein] + NAD+ <=> trans-Dodec-2-enoyl-[acp] + NADH + H+ (R04724, EC 1.3.1.9). Catalysed by enoyl-[acyl-carrier protein] reductase I: NPRO_03690. Alternatively: Dodecanoyl-[acyl-carrier protein] + NADP+ <=> trans-Dodec-2-enoyl-[acp] + NADPH + H+ (R04725, EC 1.3.1.10). Catalysed by enoyl-[acyl-carrier protein] reductase I: NPRO_03690.
21. Dodecanoyl-[acyl-carrier protein] + Malonyl-[acyl-carrier protein] <=> 3-Oxotetradecanoyl-[acp]. Dodecanoyl-[acyl-carrier protein] + Malonyl-[acyl-carrier protein] <=> 3-Oxotetradecanoyl-[acp] + CO2 + Acyl-carrier protein (R04726, EC 2.3.1.179). Catalysed by 3-oxoacyl-[acyl-carrier-protein] synthase II: NPRO_09430.
22. 3-Oxotetradecanoyl-[acp] <=> (3R)-3-Hydroxytetradecanoyl-[acyl-carrier protein]. (3R)-3-Hydroxytetradecanoyl-[acyl-carrier protein] + NADP+ <=> 3-Oxotetradecanoyl-[acp] + NADPH + H+ (R04566, EC 1.1.1.100). Catalysed by 3-oxoacyl-[acyl-carrier protein] reductase: NPRO_10150, NPRO_11250, NPRO_15890.
23. (3R)-3-Hydroxytetradecanoyl-[acyl-carrier protein] <=> trans-Tetradec-2-enoyl-[acp]. (3R)-3-Hydroxytetradecanoyl-[acyl-carrier protein] <=> trans-Tetradec-2-enoyl-[acp] + H2O (R04568, EC 4.2.1.59). Catalysed by 3-hydroxyacyl-[acyl-carrier-protein] dehydratase: NPRO_12310.
24. trans-Tetradec-2-enoyl-[acp] <=> Tetradecanoyl-[acp]. Tetradecanoyl-[acp] + NAD+ <=> trans-Tetradec-2-enoyl-[acp] + NADH + H+ (R04966, EC 1.3.1.9). Catalysed by enoyl-[acyl-carrier protein] reductase I: NPRO_03690. Alternatively: Tetradecanoyl-[acp] + NADP+ <=> trans-Tetradec-2-enoyl-[acp] + NADPH + H+ (R04967, EC 1.3.1.10). Catalysed by enoyl-[acyl-carrier protein] reductase I: NPRO_03690.
25. Tetradecanoyl-[acp] + Malonyl-[acyl-carrier protein] <=> 3-Oxohexadecanoyl-[acp]. Tetradecanoyl-[acp] + Malonyl-[acyl-carrier protein] <=> 3-Oxohexadecanoyl-[acp] + CO2 + Acyl-carrier protein (R04968, EC 2.3.1.179). Catalysed by 3-oxoacyl-[acyl-carrier-protein] synthase II: NPRO_09430.
26. 3-Oxohexadecanoyl-[acp] <=> (3R)-3-Hydroxypalmitoyl-[acyl-carrier protein]. (3R)-3-Hydroxypalmitoyl-[acyl-carrier protein] + NADP+ <=> 3-Oxohexadecanoyl-[acp] + NADPH + H+ (R04543, EC 1.1.1.100). Catalysed by 3-oxoacyl-[acyl-carrier protein] reductase: NPRO_10150, NPRO_11250, NPRO_15890.
27. (3R)-3-Hydroxypalmitoyl-[acyl-carrier protein] <=> trans-Hexadec-2-enoyl-[acp]. (3R)-3-Hydroxypalmitoyl-[acyl-carrier protein] <=> trans-Hexadec-2-enoyl-[acp] + H2O (R04544, EC 4.2.1.59). Catalysed by 3-hydroxyacyl-[acyl-carrier-protein] dehydratase: NPRO_12310.
28. trans-Hexadec-2-enoyl-[acp] <=> Hexadecanoyl-[acp]. Hexadecanoyl-[acp] + NAD+ <=> trans-Hexadec-2-enoyl-[acp] + NADH + H+ (R04969, EC 1.3.1.9). Catalysed by enoyl-[acyl-carrier protein] reductase I: NPRO_03690. Alternatively: Hexadecanoyl-[acp] + NADP+ <=> trans-Hexadec-2-enoyl-[acp] + NADPH + H+ (R04970, EC 1.3.1.10). Catalysed by enoyl-[acyl-carrier protein] reductase I: NPRO_03690.

De novo purine biosynthesis, PRPP + glutamine => IMP (module M00048, complete in this genome)
1. 5-Phospho-alpha-D-ribose 1-diphosphate + L-Glutamine <=> 5-Phosphoribosylamine. 5-Phosphoribosylamine + Diphosphate + L-Glutamate <=> L-Glutamine + 5-Phospho-alpha-D-ribose 1-diphosphate + H2O (R01072, EC 2.4.2.14). Catalysed by amidophosphoribosyltransferase: NPRO_18860.
2. 5-Phosphoribosylamine <=> 5'-Phosphoribosylglycinamide. ATP + 5-Phosphoribosylamine + Glycine <=> ADP + Orthophosphate + 5'-Phosphoribosylglycinamide (R04144, EC 6.3.4.13). Catalysed by phosphoribosylamine---glycine ligase: NPRO_00920.
3. 5'-Phosphoribosylglycinamide <=> 5'-Phosphoribosyl-N-formylglycinamide. 10-Formyltetrahydrofolate + 5'-Phosphoribosylglycinamide <=> Tetrahydrofolate + 5'-Phosphoribosyl-N-formylglycinamide (R04325, EC 2.1.2.2). Catalysed by phosphoribosylglycinamide formyltransferase 1: NPRO_08070.
4. 5'-Phosphoribosyl-N-formylglycinamide <=> 2-(Formamido)-N1-(5'-phosphoribosyl)acetamidine. ATP + 5'-Phosphoribosyl-N-formylglycinamide + L-Glutamine + H2O <=> ADP + Orthophosphate + 2-(Formamido)-N1-(5'-phosphoribosyl)acetamidine + L-Glutamate (R04463, EC 6.3.5.3). Catalysed by phosphoribosylformylglycinamidine synthase subunit PurS: NPRO_06260; phosphoribosylformylglycinamidine synthase subunit PurQ / glutaminase: NPRO_06250; phosphoribosylformylglycinamidine synthase subunit PurL: NPRO_13960.
5. 2-(Formamido)-N1-(5'-phosphoribosyl)acetamidine <=> Aminoimidazole ribotide. ATP + 2-(Formamido)-N1-(5'-phosphoribosyl)acetamidine <=> ADP + Orthophosphate + Aminoimidazole ribotide (R04208, EC 6.3.3.1). Catalysed by phosphoribosylformylglycinamidine cyclo-ligase: NPRO_13890.
6. Aminoimidazole ribotide <=> 5-Carboxyamino-1-(5-phospho-D-ribosyl)imidazole. ATP + Aminoimidazole ribotide + HCO3- <=> ADP + Orthophosphate + 5-Carboxyamino-1-(5-phospho-D-ribosyl)imidazole (R07404, EC 6.3.4.18). Catalysed by 5-(carboxyamino)imidazole ribonucleotide synthase: NPRO_03710.
7. 5-Carboxyamino-1-(5-phospho-D-ribosyl)imidazole <=> 1-(5-Phospho-D-ribosyl)-5-amino-4-imidazolecarboxylate (R07405, EC 5.4.99.18). Catalysed by 5-(carboxyamino)imidazole ribonucleotide mutase: NPRO_25540.
8. 1-(5-Phospho-D-ribosyl)-5-amino-4-imidazolecarboxylate <=> 1-(5'-Phosphoribosyl)-5-amino-4-(N-succinocarboxamide)-imidazole. ATP + 1-(5-Phospho-D-ribosyl)-5-amino-4-imidazolecarboxylate + L-Aspartate <=> ADP + Orthophosphate + 1-(5'-Phosphoribosyl)-5-amino-4-(N-succinocarboxamide)-imidazole (R04591, EC 6.3.2.6). Catalysed by phosphoribosylaminoimidazole-succinocarboxamide synthase: NPRO_25560.
9. 1-(5'-Phosphoribosyl)-5-amino-4-(N-succinocarboxamide)-imidazole <=> 1-(5'-Phosphoribosyl)-5-amino-4-imidazolecarboxamide. 1-(5'-Phosphoribosyl)-5-amino-4-(N-succinocarboxamide)-imidazole <=> Fumarate + 1-(5'-Phosphoribosyl)-5-amino-4-imidazolecarboxamide (R04559, EC 4.3.2.2). Catalysed by adenylosuccinate lyase: NPRO_00930.
10. 1-(5'-Phosphoribosyl)-5-amino-4-imidazolecarboxamide <=> 1-(5'-Phosphoribosyl)-5-formamido-4-imidazolecarboxamide. 10-Formyltetrahydrofolate + 1-(5'-Phosphoribosyl)-5-amino-4-imidazolecarboxamide <=> Tetrahydrofolate + 1-(5'-Phosphoribosyl)-5-formamido-4-imidazolecarboxamide (R04560, EC 2.1.2.3). Catalysed by phosphoribosylaminoimidazolecarboxamide formyltransferase / IMP cyclohydrolase: NPRO_12240.
11. 1-(5'-Phosphoribosyl)-5-formamido-4-imidazolecarboxamide <=> IMP. IMP + H2O <=> 1-(5'-Phosphoribosyl)-5-formamido-4-imidazolecarboxamide (R01127, EC 3.5.4.10). Catalysed by phosphoribosylaminoimidazolecarboxamide formyltransferase / IMP cyclohydrolase: NPRO_12240.

Glycolysis (Embden-Meyerhof pathway), glucose => pyruvate (module M00001, complete in this genome)
1. alpha-D-Glucose <=> alpha-D-Glucose 6-phosphate. ATP + alpha-D-Glucose <=> ADP + alpha-D-Glucose 6-phosphate (R01786, EC 2.7.1.2). Catalysed by glucokinase: NPRO_22760.
2. alpha-D-Glucose 6-phosphate <=> D-Fructose 6-phosphate (R13199, EC 5.3.1.9). Catalysed by glucose/mannose-6-phosphate isomerase: NPRO_25480.
3. D-Fructose 6-phosphate <=> D-Fructose 1,6-bisphosphate. ATP + D-Fructose 6-phosphate <=> ADP + D-Fructose 1,6-bisphosphate (R00756, EC 2.7.1.11). Catalysed by 6-phosphofructokinase 1: NPRO_09400; ATP-dependent phosphofructokinase / diphosphate-dependent phosphofructokinase: NPRO_08960.
4. D-Fructose 1,6-bisphosphate <=> Glycerone phosphate + D-Glyceraldehyde 3-phosphate (R01068, EC 4.1.2.13). Catalysed by fructose-bisphosphate aldolase, class I: NPRO_04530.
5. Glycerone phosphate <=> D-Glyceraldehyde 3-phosphate. D-Glyceraldehyde 3-phosphate <=> Glycerone phosphate (R01015, EC 5.3.1.1). Catalysed by triosephosphate isomerase (TIM): NPRO_23210.
6. D-Glyceraldehyde 3-phosphate <=> 3-Phospho-D-glyceroyl phosphate. D-Glyceraldehyde 3-phosphate + Orthophosphate + NAD+ <=> 3-Phospho-D-glyceroyl phosphate + NADH + H+ (R01061, EC 1.2.1.12). Catalysed by glyceraldehyde 3-phosphate dehydrogenase (phosphorylating): NPRO_14680.
7. 3-Phospho-D-glyceroyl phosphate <=> 3-Phospho-D-glycerate. ATP + 3-Phospho-D-glycerate <=> ADP + 3-Phospho-D-glyceroyl phosphate (R01512, EC 2.7.2.3). Catalysed by phosphoglycerate kinase: NPRO_19070.
8. 3-Phospho-D-glycerate <=> 2-Phospho-D-glycerate. 2-Phospho-D-glycerate <=> 3-Phospho-D-glycerate (R01518, EC 5.4.2.11, 5.4.2.12). Catalysed by 2,3-bisphosphoglycerate-dependent phosphoglycerate mutase: NPRO_18510; 2,3-bisphosphoglycerate-dependent phosphoglycerate mutase: NPRO_11730; 2,3-bisphosphoglycerate-independent phosphoglycerate mutase: NPRO_18080.
9. 2-Phospho-D-glycerate <=> Phosphoenolpyruvate. 2-Phospho-D-glycerate <=> Phosphoenolpyruvate + H2O (R00658, EC 4.2.1.11). Catalysed by enolase 1/2/3: NPRO_04760.
10. Phosphoenolpyruvate <=> Pyruvate. ATP + Pyruvate <=> ADP + Phosphoenolpyruvate (R00200, EC 2.7.1.40). Catalysed by pyruvate kinase: NPRO_09200.

Riboflavin biosynthesis, plants and bacteria, GTP => riboflavin/FMN/FAD (module M00125, complete in this genome)
1. GTP <=> 2,5-Diamino-6-(5-phospho-D-ribosylamino)pyrimidin-4(3H)-one. GTP + 4 H2O <=> Formate + 2,5-Diamino-6-(5-phospho-D-ribosylamino)pyrimidin-4(3H)-one + 2 Orthophosphate (R00425, EC 3.5.4.25). Catalysed by 3,4-dihydroxy 2-butanone 4-phosphate synthase / GTP cyclohydrolase II: NPRO_03270.
2. 2,5-Diamino-6-(5-phospho-D-ribosylamino)pyrimidin-4(3H)-one <=> 5-Amino-6-(5'-phosphoribosylamino)uracil. 2,5-Diamino-6-(5-phospho-D-ribosylamino)pyrimidin-4(3H)-one + H2O <=> 5-Amino-6-(5'-phosphoribosylamino)uracil + Ammonia (R03459, EC 3.5.4.26). Catalysed by diaminohydroxyphosphoribosylaminopyrimidine deaminase / 5-amino-6-(5-phosphoribosylamino)uracil reductase: NPRO_02580.
3. 5-Amino-6-(5'-phosphoribosylamino)uracil <=> 5-Amino-6-(5'-phospho-D-ribitylamino)uracil. 5-Amino-6-(5'-phospho-D-ribitylamino)uracil + NADP+ <=> 5-Amino-6-(5'-phosphoribosylamino)uracil + NADPH + H+ (R03458, EC 1.1.1.193). Catalysed by diaminohydroxyphosphoribosylaminopyrimidine deaminase / 5-amino-6-(5-phosphoribosylamino)uracil reductase: NPRO_02580.
4. 5-Amino-6-(5'-phospho-D-ribitylamino)uracil <=> 5-Amino-6-(1-D-ribitylamino)uracil. 5-Amino-6-(5'-phospho-D-ribitylamino)uracil + H2O <=> 5-Amino-6-(1-D-ribitylamino)uracil + Orthophosphate (R07280, EC 3.1.3.104). Catalysed by FMN hydrolase / 5-amino-6-(5-phospho-D-ribitylamino)uracil phosphatase: NPRO_00430.
5. New starting compound: D-Ribulose 5-phosphate <=> L-3,4-Dihydroxybutan-2-one 4-phosphate. D-Ribulose 5-phosphate <=> L-3,4-Dihydroxybutan-2-one 4-phosphate + Formate (R07281, EC 4.1.99.12). Catalysed by 3,4-dihydroxy 2-butanone 4-phosphate synthase / GTP cyclohydrolase II: NPRO_03270.
6. 5-Amino-6-(1-D-ribitylamino)uracil + L-3,4-Dihydroxybutan-2-one 4-phosphate <=> 6,7-Dimethyl-8-(D-ribityl)lumazine. 5-Amino-6-(1-D-ribitylamino)uracil + L-3,4-Dihydroxybutan-2-one 4-phosphate <=> 6,7-Dimethyl-8-(D-ribityl)lumazine + 2 H2O + Orthophosphate (R04457, EC 2.5.1.78). Catalysed by 6,7-dimethyl-8-ribityllumazine synthase: NPRO_11010.
7. 6,7-Dimethyl-8-(D-ribityl)lumazine <=> Riboflavin. 2 6,7-Dimethyl-8-(D-ribityl)lumazine <=> Riboflavin + 5-Amino-6-(1-D-ribitylamino)uracil (R00066, EC 2.5.1.9). Catalysed by riboflavin synthase: NPRO_13150.
8. Riboflavin <=> FMN. ATP + Riboflavin <=> ADP + FMN (R00549, EC 2.7.1.26). Catalysed by riboflavin kinase / FMN adenylyltransferase: NPRO_05960.
9. FMN <=> FAD. ATP + FMN <=> Diphosphate + FAD (R00161, EC 2.7.7.2). Catalysed by riboflavin kinase / FMN adenylyltransferase: NPRO_05960.

Lysine biosynthesis, DAP aminotransferase pathway, aspartate => lysine (module M00527, complete in this genome)
1. L-Aspartate <=> 4-Phospho-L-aspartate. ATP + L-Aspartate <=> ADP + 4-Phospho-L-aspartate (R00480, EC 2.7.2.4). Catalysed by aspartate kinase: NPRO_11400.
2. 4-Phospho-L-aspartate <=> L-Aspartate 4-semialdehyde. L-Aspartate 4-semialdehyde + Orthophosphate + NADP+ <=> 4-Phospho-L-aspartate + NADPH + H+ (R02291, EC 1.2.1.11). Catalysed by aspartate-semialdehyde dehydrogenase: NPRO_18730.
3. L-Aspartate 4-semialdehyde <=> (2S,4S)-4-Hydroxy-2,3,4,5-tetrahydrodipicolinate. L-Aspartate 4-semialdehyde + Pyruvate <=> (2S,4S)-4-Hydroxy-2,3,4,5-tetrahydrodipicolinate + H2O (R10147, EC 4.3.3.7). Catalysed by 4-hydroxy-tetrahydrodipicolinate synthase: NPRO_03680, NPRO_19130.
4. (2S,4S)-4-Hydroxy-2,3,4,5-tetrahydrodipicolinate <=> 2,3,4,5-Tetrahydrodipicolinate. 2,3,4,5-Tetrahydrodipicolinate + NAD+ + H2O <=> (2S,4S)-4-Hydroxy-2,3,4,5-tetrahydrodipicolinate + NADH + H+ (R04198, EC 1.17.1.8). Catalysed by 4-hydroxy-tetrahydrodipicolinate reductase: NPRO_06730. Alternatively: 2,3,4,5-Tetrahydrodipicolinate + NADP+ + H2O <=> (2S,4S)-4-Hydroxy-2,3,4,5-tetrahydrodipicolinate + NADPH + H+ (R04199, EC 1.17.1.8). Catalysed by 4-hydroxy-tetrahydrodipicolinate reductase: NPRO_06730.
5. 2,3,4,5-Tetrahydrodipicolinate <=> LL-2,6-Diaminoheptanedioate. LL-2,6-Diaminoheptanedioate + 2-Oxoglutarate <=> 2,3,4,5-Tetrahydrodipicolinate + L-Glutamate + H2O (R07613, EC 2.6.1.83). Catalysed by LL-diaminopimelate aminotransferase: NPRO_17210.
6. LL-2,6-Diaminoheptanedioate <=> meso-2,6-Diaminoheptanedioate (R02735, EC 5.1.1.7). Catalysed by diaminopimelate epimerase: NPRO_15130.
7. meso-2,6-Diaminoheptanedioate <=> L-Lysine. meso-2,6-Diaminoheptanedioate <=> L-Lysine + CO2 (R00451, EC 4.1.1.20). Catalysed by diaminopimelate decarboxylase: NPRO_00400.

Citrate cycle, first carbon oxidation, oxaloacetate => 2-oxoglutarate (module M00010, complete in this genome)
1. Oxaloacetate + Acetyl-CoA <=> Citrate. Citrate + CoA <=> Acetyl-CoA + H2O + Oxaloacetate (R00351, EC 2.3.3.1). Catalysed by citrate synthase: NPRO_11280.
2. Citrate <=> Isocitrate. Citrate <=> cis-Aconitate + H2O (R01325, EC 4.2.1.3). Catalysed by aconitate hydratase: NPRO_08980. Then: Isocitrate <=> cis-Aconitate + H2O (R01900, EC 4.2.1.3). Catalysed by aconitate hydratase: NPRO_08980. Alternatively: Citrate <=> Isocitrate (R01324, EC 4.2.1.3). Catalysed by aconitate hydratase: NPRO_08980.
3. Isocitrate <=> 2-Oxoglutarate. Isocitrate + NADP+ <=> Oxalosuccinate + NADPH + H+ (R01899, EC 1.1.1.42). Catalysed by isocitrate dehydrogenase: NPRO_25250. Then: Oxalosuccinate <=> 2-Oxoglutarate + CO2 (R00268, EC 1.1.1.42). Catalysed by isocitrate dehydrogenase: NPRO_25250. Alternatively: Isocitrate + NADP+ <=> 2-Oxoglutarate + CO2 + NADPH + H+ (R00267, EC 1.1.1.42). Catalysed by isocitrate dehydrogenase: NPRO_25250. Alternatively: Isocitrate + NAD+ <=> 2-Oxoglutarate + CO2 + NADH + H+ (R00709, EC 1.1.1.41). Catalysed by isocitrate dehydrogenase (NAD+): NPRO_18070.

PreQ1 biosynthesis, GTP => 7-Aminomethyl-7-deazaguanine (module M00988, complete in this genome)
1. GTP <=> Formamidopyrimidine nucleoside triphosphate. GTP + H2O <=> Formamidopyrimidine nucleoside triphosphate (R00428, EC 3.5.4.16). Catalysed by GTP cyclohydrolase IB: NPRO_14480.
2. Formamidopyrimidine nucleoside triphosphate <=> 2,5-Diaminopyrimidine nucleoside triphosphate. Formamidopyrimidine nucleoside triphosphate + H2O <=> 2,5-Diaminopyrimidine nucleoside triphosphate + Formate (R05046, EC 3.5.4.16). Catalysed by GTP cyclohydrolase IB: NPRO_14480.
3. 2,5-Diaminopyrimidine nucleoside triphosphate <=> 2,5-Diamino-6-(5'-triphosphoryl-3',4'-trihydroxy-2'-oxopentyl)-amino-4-oxopyrimidine (R05048, EC 3.5.4.16). Catalysed by GTP cyclohydrolase IB: NPRO_14480.
4. 2,5-Diamino-6-(5'-triphosphoryl-3',4'-trihydroxy-2'-oxopentyl)-amino-4-oxopyrimidine <=> 7,8-Dihydroneopterin 3'-triphosphate. 7,8-Dihydroneopterin 3'-triphosphate + H2O <=> 2,5-Diamino-6-(5'-triphosphoryl-3',4'-trihydroxy-2'-oxopentyl)-amino-4-oxopyrimidine (R04639, EC 3.5.4.16). Catalysed by GTP cyclohydrolase IB: NPRO_14480.
5. 7,8-Dihydroneopterin 3'-triphosphate <=> 6-Carboxy-5,6,7,8-tetrahydropterin. 7,8-Dihydroneopterin 3'-triphosphate + H2O <=> 6-Carboxy-5,6,7,8-tetrahydropterin + Acetaldehyde + Triphosphate (R09959, EC 4.1.2.50). Catalysed by 6-pyruvoyltetrahydropterin/6-carboxytetrahydropterin synthase: NPRO_09300, NPRO_24400.
6. 6-Carboxy-5,6,7,8-tetrahydropterin <=> 7-Carboxy-7-carbaguanine. 6-Carboxy-5,6,7,8-tetrahydropterin <=> 7-Carboxy-7-carbaguanine + Ammonia (R10002, EC 4.3.99.3). Catalysed by 7-carboxy-7-deazaguanine synthase: NPRO_09560.
7. 7-Carboxy-7-carbaguanine <=> 7-Cyano-7-carbaguanine. 2 ATP + Ammonia + 7-Carboxy-7-carbaguanine <=> 2 AMP + 2 Diphosphate + 7-Cyano-7-carbaguanine (R09978, EC 6.3.4.20). Catalysed by 7-cyano-7-deazaguanine synthase: NPRO_09550.
8. 7-Cyano-7-carbaguanine <=> 7-Aminomethyl-7-carbaguanine. 7-Aminomethyl-7-carbaguanine + 2 NADP+ <=> 7-Cyano-7-carbaguanine + 2 NADPH + 2 H+ (R07605, EC 1.7.1.13). Catalysed by 7-cyano-7-deazaguanine reductase: NPRO_03610.

UDP-MurNAc biosynthesis, Fru-6P => UDP-MurNAc (module M00995, complete in this genome)
1. D-Fructose 6-phosphate <=> D-Glucosamine 6-phosphate. L-Glutamine + D-Fructose 6-phosphate <=> L-Glutamate + D-Glucosamine 6-phosphate (R00768, EC 2.6.1.16). Catalysed by glutamine---fructose-6-phosphate transaminase (isomerizing): NPRO_05120, NPRO_17120.
2. D-Glucosamine 6-phosphate <=> alpha-D-Glucosamine 1-phosphate. alpha-D-Glucosamine 1-phosphate <=> D-Glucosamine 6-phosphate (R02060, EC 5.4.2.10). Catalysed by phosphoglucosamine mutase: NPRO_23300.
3. alpha-D-Glucosamine 1-phosphate <=> N-Acetyl-alpha-D-glucosamine 1-phosphate. Acetyl-CoA + alpha-D-Glucosamine 1-phosphate <=> CoA + N-Acetyl-alpha-D-glucosamine 1-phosphate (R05332, EC 2.3.1.157). Catalysed by bifunctional UDP-N-acetylglucosamine pyrophosphorylase / glucosamine-1-phosphate N-acetyltransferase: NPRO_20570.
4. N-Acetyl-alpha-D-glucosamine 1-phosphate <=> UDP-N-acetyl-alpha-D-glucosamine. UTP + N-Acetyl-alpha-D-glucosamine 1-phosphate <=> Diphosphate + UDP-N-acetyl-alpha-D-glucosamine (R00416, EC 2.7.7.23). Catalysed by bifunctional UDP-N-acetylglucosamine pyrophosphorylase / glucosamine-1-phosphate N-acetyltransferase: NPRO_20570.
5. UDP-N-acetyl-alpha-D-glucosamine <=> UDP-N-acetyl-3-(1-carboxyvinyl)-D-glucosamine. Phosphoenolpyruvate + UDP-N-acetyl-alpha-D-glucosamine <=> UDP-N-acetyl-3-(1-carboxyvinyl)-D-glucosamine + Orthophosphate (R00660, EC 2.5.1.7). Catalysed by UDP-N-acetylglucosamine 1-carboxyvinyltransferase: NPRO_01310.
6. UDP-N-acetyl-3-(1-carboxyvinyl)-D-glucosamine <=> UDP-N-acetylmuramate. UDP-N-acetylmuramate + NAD+ <=> UDP-N-acetyl-3-(1-carboxyvinyl)-D-glucosamine + NADH + H+ (R03191, EC 1.3.1.98). Catalysed by UDP-N-acetylmuramate dehydrogenase: NPRO_17060. Alternatively: UDP-N-acetylmuramate + NADP+ <=> UDP-N-acetyl-3-(1-carboxyvinyl)-D-glucosamine + NADPH + H+ (R03192, EC 1.3.1.98). Catalysed by UDP-N-acetylmuramate dehydrogenase: NPRO_17060.

Ornithine biosynthesis, glutamate => ornithine (module M00028, complete in this genome)
1. L-Glutamate <=> N-Acetyl-L-glutamate. Acetyl-CoA + L-Glutamate <=> CoA + N-Acetyl-L-glutamate (R00259, EC 2.3.1.1). Catalysed by glutamate N-acetyltransferase / amino-acid N-acetyltransferase: NPRO_09760.
2. N-Acetyl-L-glutamate <=> N-Acetyl-L-glutamate 5-phosphate. ATP + N-Acetyl-L-glutamate <=> ADP + N-Acetyl-L-glutamate 5-phosphate (R02649, EC 2.7.2.8). Catalysed by acetylglutamate kinase: NPRO_09750.
3. N-Acetyl-L-glutamate 5-phosphate <=> N-Acetyl-L-glutamate 5-semialdehyde. N-Acetyl-L-glutamate 5-semialdehyde + Orthophosphate + NADP+ <=> N-Acetyl-L-glutamate 5-phosphate + NADPH + H+ (R03443, EC 1.2.1.38). Catalysed by N-acetyl-gamma-glutamyl-phosphate reductase: NPRO_09770.
4. N-Acetyl-L-glutamate 5-semialdehyde <=> N-Acetylornithine. N-Acetylornithine + 2-Oxoglutarate <=> N-Acetyl-L-glutamate 5-semialdehyde + L-Glutamate (R02283, EC 2.6.1.11). Catalysed by acetylornithine/N-succinyldiaminopimelate aminotransferase: NPRO_05630.
5. N-Acetylornithine <=> L-Ornithine. N-Acetylornithine + L-Glutamate <=> L-Ornithine + N-Acetyl-L-glutamate (R02282, EC 2.3.1.35). Catalysed by glutamate N-acetyltransferase / amino-acid N-acetyltransferase: NPRO_09760.

Guanine ribonucleotide biosynthesis, IMP => GDP,GTP (module M00050, complete in this genome)
1. IMP <=> Xanthosine 5'-phosphate. IMP + NAD+ + H2O <=> Xanthosine 5'-phosphate + NADH + H+ (R01130, EC 1.1.1.205). Catalysed by IMP dehydrogenase: NPRO_15810.
2. Xanthosine 5'-phosphate <=> GMP. ATP + Xanthosine 5'-phosphate + Ammonia <=> AMP + Diphosphate + GMP (R01230, EC 6.3.5.2). Catalysed by GMP synthase (glutamine-hydrolysing): NPRO_23110. Alternatively: ATP + Xanthosine 5'-phosphate + L-Glutamine + H2O <=> AMP + Diphosphate + GMP + L-Glutamate (R01231, EC 6.3.5.2). Catalysed by GMP synthase (glutamine-hydrolysing): NPRO_23110.
3. GMP <=> GDP. ATP + GMP <=> ADP + GDP (R00332, EC 2.7.4.8). Catalysed by guanylate kinase: NPRO_10900.
4. GDP <=> GTP. ATP + GDP <=> ADP + GTP (R00330, EC 2.7.4.6). Catalysed by nucleoside-diphosphate kinase: NPRO_08800.

Pyrimidine ribonucleotide biosynthesis, UMP => UDP/UTP,CDP/CTP (module M00052, complete in this genome)
1. UMP <=> UDP. ATP + UMP <=> ADP + UDP (R00158, EC 2.7.4.22). Catalysed by uridylate kinase: NPRO_21350.
2. UDP <=> UTP. ATP + UDP <=> ADP + UTP (R00156, EC 2.7.4.6). Catalysed by nucleoside-diphosphate kinase: NPRO_08800.
3. UTP <=> CTP. ATP + UTP + Ammonia <=> ADP + Orthophosphate + CTP (R00571, EC 6.3.4.2). Catalysed by CTP synthase: NPRO_13840. Alternatively: ATP + UTP + L-Glutamine + H2O <=> ADP + Orthophosphate + CTP + L-Glutamate (R00573, EC 6.3.4.2). Catalysed by CTP synthase: NPRO_13840.
4. CTP <=> CDP. ATP + CDP <=> ADP + CTP (R00570, EC 2.7.4.6). Catalysed by nucleoside-diphosphate kinase: NPRO_08800.

NAD biosynthesis, aspartate => quinolinate => NAD (module M00115, complete in this genome)
1. L-Aspartate <=> Iminoaspartate. L-Aspartate + Oxygen <=> Iminoaspartate + Hydrogen peroxide (R00481, EC 1.4.3.16). Catalysed by L-aspartate oxidase: NPRO_12490.
2. Iminoaspartate <=> Quinolinate. Quinolinate + 2 H2O + Orthophosphate <=> Iminoaspartate + Glycerone phosphate (R04292, EC 2.5.1.72). Catalysed by quinolinate synthase: NPRO_05000.
3. Quinolinate <=> Nicotinate D-ribonucleotide. Nicotinate D-ribonucleotide + Diphosphate + CO2 <=> Quinolinate + 5-Phospho-alpha-D-ribose 1-diphosphate (R03348, EC 2.4.2.19). Catalysed by nicotinate-nucleotide pyrophosphorylase (carboxylating): NPRO_18460.
4. Nicotinate D-ribonucleotide <=> Deamino-NAD+. ATP + Nicotinate D-ribonucleotide <=> Diphosphate + Deamino-NAD+ (R03005, EC 2.7.7.18). Catalysed by nicotinate-nucleotide adenylyltransferase: NPRO_20780.
5. Deamino-NAD+ <=> NAD+. ATP + Deamino-NAD+ + Ammonia <=> AMP + Diphosphate + NAD+ (R00189, EC 6.3.1.5). Catalysed by NAD+ synthase: NPRO_17390.

Pentose phosphate pathway, non-oxidative phase, fructose-6P => ribose-5P (module M00007, complete in this genome)
1. D-Fructose 6-phosphate + D-Glyceraldehyde 3-phosphate <=> D-Erythrose 4-phosphate + D-Xylulose 5-phosphate (R01067, EC 2.2.1.1). Catalysed by transketolase: NPRO_12680.
2. D-Erythrose 4-phosphate + D-Fructose 6-phosphate <=> Sedoheptulose 7-phosphate + D-Glyceraldehyde 3-phosphate. Sedoheptulose 7-phosphate + D-Glyceraldehyde 3-phosphate <=> D-Erythrose 4-phosphate + D-Fructose 6-phosphate (R08575, EC 2.2.1.2). Catalysed by transaldolase: NPRO_13210.
3. Sedoheptulose 7-phosphate + D-Glyceraldehyde 3-phosphate <=> D-Ribose 5-phosphate + D-Xylulose 5-phosphate (R01641, EC 2.2.1.1). Catalysed by transketolase: NPRO_12680.
4. D-Xylulose 5-phosphate <=> D-Ribulose 5-phosphate. D-Ribulose 5-phosphate <=> D-Xylulose 5-phosphate (R01529, EC 5.1.3.1). Catalysed by ribulose-phosphate 3-epimerase: NPRO_02600.
5. D-Ribulose 5-phosphate <=> D-Ribose 5-phosphate. D-Ribose 5-phosphate <=> D-Ribulose 5-phosphate (R01056, EC 5.3.1.6). Catalysed by ribose 5-phosphate isomerase B: NPRO_17960.

Coenzyme A biosynthesis, pantothenate => CoA (module M00120, complete in this genome)
1. Pantothenate <=> D-4'-Phosphopantothenate. ATP + Pantothenate <=> ADP + D-4'-Phosphopantothenate (R03018, EC 2.7.1.33). Catalysed by type III pantothenate kinase: NPRO_23310.
2. D-4'-Phosphopantothenate <=> (R)-4'-Phosphopantothenoyl-L-cysteine. CTP + D-4'-Phosphopantothenate + L-Cysteine <=> CMP + Diphosphate + (R)-4'-Phosphopantothenoyl-L-cysteine (R04231, EC 6.3.2.5). Catalysed by phosphopantothenoylcysteine decarboxylase / phosphopantothenate---cysteine ligase: NPRO_04780.
3. (R)-4'-Phosphopantothenoyl-L-cysteine <=> Pantetheine 4'-phosphate. (R)-4'-Phosphopantothenoyl-L-cysteine <=> Pantetheine 4'-phosphate + CO2 (R03269, EC 4.1.1.36). Catalysed by phosphopantothenoylcysteine decarboxylase / phosphopantothenate---cysteine ligase: NPRO_04780.
4. Pantetheine 4'-phosphate <=> Dephospho-CoA. ATP + Pantetheine 4'-phosphate <=> Diphosphate + Dephospho-CoA (R03035, EC 2.7.7.3). Catalysed by pantetheine-phosphate adenylyltransferase: NPRO_13000.
5. Dephospho-CoA <=> CoA. ATP + Dephospho-CoA <=> ADP + CoA (R00130, EC 2.7.1.24). Catalysed by dephospho-CoA kinase: NPRO_12440.

Adenine ribonucleotide biosynthesis, IMP => ADP,ATP (module M00049, complete in this genome)
1. IMP <=> N6-(1,2-Dicarboxyethyl)-AMP. GTP + IMP + L-Aspartate <=> GDP + Orthophosphate + N6-(1,2-Dicarboxyethyl)-AMP (R01135, EC 6.3.4.4). Catalysed by adenylosuccinate synthase: NPRO_05340.
2. N6-(1,2-Dicarboxyethyl)-AMP <=> AMP. N6-(1,2-Dicarboxyethyl)-AMP <=> Fumarate + AMP (R01083, EC 4.3.2.2). Catalysed by adenylosuccinate lyase: NPRO_00930.
3. AMP <=> ADP. ATP + AMP <=> 2 ADP (R00127, EC 2.7.4.3). Catalysed by adenylate kinase: NPRO_02200.
4. ADP <=> ATP. ATP + NDP <=> ADP + Nucleoside triphosphate (R00331, EC 2.7.4.6). Catalysed by nucleoside-diphosphate kinase: NPRO_08800.

C1-unit interconversion, prokaryotes (module M00140, complete in this genome)
1. Tetrahydrofolate <=> 5,10-Methylenetetrahydrofolate. 5,10-Methylenetetrahydrofolate + Glycine + H2O <=> Tetrahydrofolate + L-Serine (R00945, EC 2.1.2.1). Catalysed by glycine hydroxymethyltransferase: NPRO_16250.
2. 5,10-Methylenetetrahydrofolate <=> 5,10-Methenyltetrahydrofolate. 5,10-Methylenetetrahydrofolate + NADP+ <=> 5,10-Methenyltetrahydrofolate + NADPH (R01220, EC 1.5.1.5). Catalysed by methylenetetrahydrofolate dehydrogenase (NADP+) / methenyltetrahydrofolate cyclohydrolase: NPRO_09480.
3. 5,10-Methenyltetrahydrofolate <=> 10-Formyltetrahydrofolate. 5,10-Methenyltetrahydrofolate + H2O <=> 10-Formyltetrahydrofolate + H+ (R01655, EC 3.5.4.9). Catalysed by methylenetetrahydrofolate dehydrogenase (NADP+) / methenyltetrahydrofolate cyclohydrolase: NPRO_09480.
